Valine, leucine and isoleucine degradation in Gardnerella vaginalis (strain ATCC 14019 / 317)
Subsystem of Path2Models BMID000000141481, a genome-scale metabolic model of Gardnerella vaginalis (strain ATCC 14019 / 317). It holds 9 reactions and 5 genes.
The model assigns no subsystems; reactions are grouped by the KEGG pathway of their KEGG reaction, so a group may be only a fragment of its pathway. Arrows are two-way because the pipeline did not curate directions.

- H2O + L-isoleucine zwitterion + dioxygen ⇌ NH4(+) + hydrogen peroxide + (S)-3-methyl-2-oxovalerate in the intracellular. L-Isoleucine:oxygen oxidoreductase (deaminating) (EC 1.4.3.2), encoded by HMPREF0421_20722. KEGG R02197.
- 2-oxoglutarate + L-isoleucine zwitterion ⇌ (S)-3-methyl-2-oxovalerate + L-glutamate in the intracellular. L-Isoleucine:2-oxoglutarate aminotransferase (EC 2.6.1.42, 2.6.1.67), encoded by HMPREF0421_20722 or MetaCyc_GI3V_754_MONOMER. KEGG R02199.
- 3-methyl-2-oxobutanoate + L-glutamate ⇌ L-valine zwitterion + 2-oxoglutarate in the intracellular. L-Valine:2-oxoglutarate aminotransferase (EC 2.6.1.42, 2.6.1.6), encoded by HMPREF0421_20722 or HMPREF0421_20226 or MetaCyc_GI3V_754_MONOMER. KEGG R01214.
- 4-methyl-2-oxopentanoate + L-glutamate ⇌ L-leucine zwitterion + 2-oxoglutarate in the intracellular. L-Leucine:2-oxoglutarate aminotransferase (EC 2.6.1.42, 2.6.1.6, 2.6.1.67), encoded by HMPREF0421_20722 or MetaCyc_GI3V_754_MONOMER. KEGG R01090.
- H(+) + NADH(2-) + NH4(+) + 4-methyl-2-oxopentanoate ⇌ L-leucine zwitterion + H2O + NAD(+) in the intracellular. L-leucine:NAD+ oxidoreductase (deaminating) (EC 1.4.1.9), encoded by HMPREF0421_20722. KEGG R01088.
- H(+) + NADH(2-) + NH4(+) + 3-methyl-2-oxobutanoate ⇌ L-valine zwitterion + H2O + NAD(+) in the intracellular. L-Valine:NAD+ oxidoreductase(deaminating) (EC 1.4.1.23, 1.4.1.9), encoded by HMPREF0421_20226 or HMPREF0421_20722. KEGG R01434.
- CoA + acetoacetyl-CoA(4-) ⇌ 2 acetyl-CoA(4-) in the intracellular. Acetyl-CoA:acetyl-CoA C-acetyltransferase (EC 2.3.1.16, 2.3.1.9), encoded by HMPREF0421_21107. KEGG R00238.
- H(+) + CoA + (3S)-3-hydroxy-3-methylglutaryl-CoA(5-) ⇌ acetoacetyl-CoA(4-) + H2O + acetyl-CoA(4-) in the intracellular. acetyl-CoA:acetoacetyl-CoA C-acetyltransferase (thioester-hydrolysing, carboxymethyl-forming) (EC 2.3.3.10, 4.1.3.5), encoded by HMPREF0421_21109. KEGG R01978.
- acetoacetate + acetyl-CoA(4-) ⇌ (3S)-3-hydroxy-3-methylglutaryl-CoA(5-) in the intracellular. (S)-3-hydroxy-3-methylglutaryl-CoA acetoacetate-lyase (acetyl-CoA-forming) (EC 4.1.3.4), no gene assigned. KEGG R01360.

Genes: HMPREF0421_21107, HMPREF0421_21109, HMPREF0421_20722, HMPREF0421_20226, MetaCyc_GI3V_754_MONOMER